Organism: Bos taurus
Category: Metabolic

Reactions
1. NADH + Dihydroxyacetone phosphate + Hydrogen Ion => NAD + Glycerol 3-phosphate; enzyme: Glycerol-3-phosphate dehydrogenase [NAD(+)], cytoplasmic (GPD1)
2. Stearoyl-CoA + Glycerol 3-phosphate => Coenzyme A + LPA(18:0/0:0); enzyme: Dihydroxyacetone phosphate acyltransferase (GNPAT)
3. Transport: LPA(18:0/0:0) [Mitochondrial Outer Membrane] => LPA(18:0/0:0) [Endoplasmic Reticulum Membrane]
4. LPA(18:0/0:0) + Eicosadienoyl-CoA => Coenzyme A + PA(18:0/20:2(11Z,14Z)); enzyme: 1-acyl-sn-glycerol-3-phosphate acyltransferase alpha (AGPAT1)
5. Water + PA(18:0/20:2(11Z,14Z)) => Phosphate + DG(18:0/20:2(11Z,14Z)/0:0); enzyme: Lipin 1 (LPIN1)
6. Eicosapentaenoyl-CoA + DG(18:0/20:2(11Z,14Z)/0:0) => Coenzyme A + TG(18:0/20:2(11Z,14Z)/20:5(5Z,8Z,11Z,14Z,17Z)); enzyme: Diacylglycerol O-acyltransferase 1 (DGAT1)

Linked pathways
Glycolysis via Dihydroxyacetone phosphate

Proteins
Glycerol-3-phosphate dehydrogenase [NAD(+)], cytoplasmic (GPD1, Q5EA88); Dihydroxyacetone phosphate acyltransferase (GNPAT, A4IF87); Lipin 1 (LPIN1, E1BPE8); Diacylglycerol O-acyltransferase 1 (DGAT1, Q8MK44); 1-acyl-sn-glycerol-3-phosphate acyltransferase alpha (AGPAT1, Q95JH2)

Metabolites
Coenzyme A; DG(18:0/20:2(11Z,14Z)/0:0); Dihydroxyacetone phosphate; Eicosadienoyl-CoA; Eicosapentaenoyl-CoA; Glycerol 3-phosphate; Hydrogen Ion; LPA(18:0/0:0); NAD; NADH; PA(18:0/20:2(11Z,14Z)); Phosphate; Stearoyl-CoA; TG(18:0/20:2(11Z,14Z)/20:5(5Z,8Z,11Z,14Z,17Z)); Water

Description
A triglyceride (TG, triacylglycerol, TAG, or triacylglyceride) is an ester derived from glycerol and three fatty acids. Triglycerides are the main constituents of body fat in humans and other animals, as well as vegetable fat. They are also present in the blood to enable the bidirectional transference of adipose fat and blood glucose from the liver, and are a major component of human skin oils (Wikipedia). De novo biosynthesis of triglycerides is also known as the phosphatidic acid pathway, and it is mainly associated with the liver and adipose tissue. All membrane-localized enzymes are coloured dark green in the image. First, dihydroxyacetone phosphate (or glycerone phosphate) from glycolysis is used by the cytosolic enzyme glycerol-3-phosphate dehydrogenase [NAD(+)] to synthesize sn-glycerol 3-phosphate. Second, the mitochondrial outer membrane enzyme glycerol-3-phosphate acyltransferase esterifies an acyl-group to the sn-1 position of sn-glycerol 3-phosphate to form 1-acyl-sn-glycerol 3-phosphate (lysophosphatidic acid or LPA). The next three steps are localized to the endoplasmic reticulum membrane. The enzyme 1-acyl-sn-glycerol-3-phosphate acyltransferase converts LPA into phosphatidic acid (1,2-diacyl-sn-glycerol 3-phosphate) by esterifying an acyl-group to the sn-2 position of the glycerol backbone. Next, magnesium-dependent phosphatidate phosphatase catalyzes the conversion of phosphatidic acid into diacylglycerol. Last, the enzyme diacylglycerol O-acyltransferase synthesizes triacylglycerol from diacylglycerol and a fatty acyl-CoA.

Pathway: De Novo Triacylglycerol Biosynthesis TG(18:0/20:2(11Z,14Z)/20:5(5Z,8Z,11Z,14Z,17Z)) (SMP0074733, PW075749)